One subsystem of iJL197 (jclachance/iJL208), a genome-scale metabolic model of an organism or community that the file does not name: 14 reactions and 12 genes.

reaction | equation | compartment | EC | gene rule | PMID
[acyl-carrier-protein] phosphodiesterase | acyl carrier protein + H2O => apoprotein + H+ + Pantetheine 4'-phosphate | cytosol | 3.1.4.14 | acpD [Mfl052] | -
Phosphatidate cytidylyltransferase (C18:0,C18:0) | CTP + H+ + 1,2-dioctadecanoyl-sn-glycerol 3-phosphate/Phosphatidic acid => CDPdiacylglycerol + Diphosphate | cytosol | - | cdsA [Mfl286] | -
CDP-diacylglycerol: myo-inositol 3-phosphatidyltransferase | CDPdiacylglycerol + Myo-Inositol <=> CMP + 2 H+ + 1-Phosphatidyl-D-myo-inositol | cytosol | - | - | -
Phosphatidylinositol kinase (Lumped Mesoplama florum) | 3 ATP + 1-Phosphatidyl-D-myo-inositol => 3 ADP + 3 H+ + Phosphatidylinositol 3,4,5-triphosphate | cytosol | - | Mfl616 | -
Lysophospholipase (Mesoplama florum) | H2O + Phosphatidylinositol 3,4,5-triphosphate => H+ + LysoPhosphatidylinositol 3,4,5-triphosphate + Octadecanoate (n-C18:0) | cytosol | - | Mfl099 or Mfl315 or Mfl325 or Mfl474 | -
Acyl-[acyl-carrier-protein] synthetase (n-C18:0) | acyl carrier protein + ATP + Octadecanoate (n-C18:0) <=> AMP + Octadecanoyl-ACP (n-C18:0ACP) + Diphosphate | cytosol | 6.2.1.20 | Mfl607 | -
Cardiolipin Synthase | CDPdiacylglycerol + Phosphatidylglycerol => Cardiolipin + CMP + H+ | cytosol | - | Mfl626 | -
Phosphatidylglycerol synthase | CDPdiacylglycerol + Glycerol 3-phosphate => CMP + H+ + Phosphatidylglycerophosphate | cytosol | - | pgsA [Mfl663] | -
Phosphatidylglycerol phosphate phosphatase | H2O + Phosphatidylglycerophosphate => Phosphatidylglycerol + Phosphate | cytosol | - | Mfl465 | -
Ceramide transport | N-acylsphingosine/Ceramide [cytosol] <=> N-acylsphingosine/Ceramide [extracellular space] | several | - | - | -
Choline kinase | ATP + Choline <=> ADP + Choline phosphate + H+ | cytosol | 2.7.1.32 | Mfl376 | -
Choline phosphate cytididyltransferase | Choline phosphate + CTP + H+ <=> CDPcholine + Diphosphate | cytosol | 2.7.7.15 | - | -
Diacylglycerol cholinephosphotransferase | 1,2-Diacyl-sn-glycerol + CDPcholine <=> CMP + H+ + Phosphatidylcholine | cytosol | - | - | -
Sphingomyelin synthase | N-acylsphingosine/Ceramide + Phosphatidylcholine <=> 1,2-Diacyl-sn-glycerol + Sphingomyelin betaine | cytosol | - | - | -

Subsystem: Membrane Lipid Metabolism